De Novo Triacylglycerol Biosynthesis TG(21:0/i-15:0/a-13:0) (SMP0035762, PW036664)

Organism: Homo sapiens
Category: Metabolic

Summary:
A triglyceride (TG, triacylglycerol, TAG, or triacylglyceride) is an ester derived from glycerol and three fatty acids. Triglycerides are the main constituents of body fat in humans and other animals, as well as vegetable fat. They are also present in the blood to enable the bidirectional transference of adipose fat and blood glucose from the liver, and are a major component of human skin oils. (Wikipedia) De novo biosynthesis of triglycerides is also known as the phosphatidic acid pathway, and it is mainly associated with the liver and adipose tissue. All membrane-localized enzymes are coloured dark green in the image. First, dihydroxyacetone phosphate (or glycerone phosphate) from glycolysis is used by the cytosolic enzyme glycerol-3-phosphate dehydrogenase [NAD(+)] to synthesize sn-glycerol 3-phosphate. Second, the mitochondrial outer membrane enzyme glycerol-3-phosphate acyltransferase esterifies an acyl-group to the sn-1 position of sn-glycerol 3-phosphate to form 1-acyl-sn-glycerol 3-phosphate (lysophosphatidic acid or LPA). The next three steps are localized to the endoplasmic reticulum membrane. The enzyme 1-acyl-sn-glycerol-3-phosphate acyltransferase converts LPA into phosphatidic acid (1,2-diacyl-sn-glycerol 3-phosphate) by esterifying an acyl-group to the sn-2 position of the glycerol backbone. Next, magnesium-dependent phosphatidate phosphatase catalyzes the conversion of phosphatidic acid into diacylglycerol. Last, the enzyme diacylglycerol O-acyltransferase synthesizes triacylglycerol from diacylglycerol and a fatty acyl-CoA.

Proteins:
Glycerol-3-phosphate acyltransferase 1, mitochondrial (GPAM, Q9HCL2); Glycerol-3-phosphate dehydrogenase [NAD(+)], cytoplasmic (GPD1, P21695); 1-acyl-sn-glycerol-3-phosphate acyltransferase alpha (AGPAT1, Q99943); Diacylglycerol O-acyltransferase 1 (DGAT1, O75907); Phosphatidate phosphatase LPIN1 (LPIN1, Q14693)

Metabolites:
Anteisotridecanoyl-CoA; Coenzyme A; DG(21:0/i-15:0/0:0); Dihydroxyacetone phosphate; Glycerol 3-phosphate; Heneicosanoyl-CoA; Hydrogen Ion; Isopentadecanoyl-CoA; LPA(21:0/0:0); NAD; NADH; PA(21:0/i-15:0); Phosphate; TG(21:0/i-15:0/a-13:0); Water

Reactions:
1. NADH + Dihydroxyacetone phosphate + Hydrogen Ion => NAD + Glycerol 3-phosphate; enzyme: Glycerol-3-phosphate dehydrogenase [NAD(+)], cytoplasmic (GPD1)
2. Heneicosanoyl-CoA + Glycerol 3-phosphate => Coenzyme A + LPA(21:0/0:0); enzyme: Glycerol-3-phosphate acyltransferase 1, mitochondrial (GPAM)
3. Isopentadecanoyl-CoA + LPA(21:0/0:0) => Coenzyme A + PA(21:0/i-15:0); enzyme: 1-acyl-sn-glycerol-3-phosphate acyltransferase alpha (AGPAT1)
4. Water + PA(21:0/i-15:0) => DG(21:0/i-15:0/0:0) + Phosphate; enzyme: Phosphatidate phosphatase LPIN1 (LPIN1)
5. Anteisotridecanoyl-CoA + DG(21:0/i-15:0/0:0) => Coenzyme A + TG(21:0/i-15:0/a-13:0); enzyme: Diacylglycerol O-acyltransferase 1 (DGAT1)

Linked pathways:
Glycolysis via Dihydroxyacetone phosphate

References:
PMID 18238778, PMID 21873652, PMID 16214399, PMID 8944226, PMID 24549054, PMID 7772607, PMID 14702039, PMID 17974005